726.440 (emmamglass/PATHGENN): Thiamine metabolism
Organism: Haemophilus haemolyticus
11 reactions and 12 genes.
The model file names no subsystems; reactions are grouped by the subsystem or pathway that their identifiers have in BiGG, VMH, KEGG or MetaCyc, so a group may be only a fragment of its pathway.
Identifiers like hay:C3V42_00040 are KEGG genes, often of other species, which seem to stand in for this genome's matching genes.

reaction | equation | compartment | EC | gene rule | PMID
rxn27845_c: 1-Deoxy-D-Xylulose-5-Phosphate Synthase | Pyruvate + H+ + Glyceraldehyde3-phosphate → CO2 + 1-deoxy-D-xylulose5-phosphate | cytosol | 2.2.1.7 | hay:C3V42_00040 | -
rxn31983_c: Hydroxyethylthiazole Kinase | 4-Methyl-5--2-hydroxyethyl-thiazole + ATP ⇌ 4-Methyl-5--2-phosphoethyl-thiazole + ADP + H+ | cytosol | 2.7.1.50 | hhz:NCTC10839_00158 | -
rxn29006_c: Tmp-Ppase | H+ + 4-Methyl-5--2-phosphoethyl-thiazole + 4-Amino-2-methyl-5-diphosphomethylpyrimidine ⇌ PPi + Thiamine phosphate | cytosol | 2.5.1.3 | hhz:NCTC10839_00160 | -
rxn38718_c: ATP:thiamin-phosphate phosphotransferase | ATP + Thiamine phosphate → ADP + TPP | cytosol | 2.7.4.16 | hit:NTHI1618 or dml:Dmul_38580 | -
rxn31790_c: Thiamin Diphosphate Phosphohydrolase | H2O + TPP ⇌ Phosphate + H+ + Thiamine phosphate | cytosol | 3.6.1.15 | hin:HI1714 or psuu:Psuf_007680 | -
rxn01538_c: ATP:thiamine phosphotransferase | ADP + Thiamine phosphate → ATP + Thiamin | cytosol | 2.7.1.89 | mthd:A3224_15630 | -
rxn33098_c: Rxnqt-4191.D | H2O + Thiamine phosphate → Phosphate + H+ + Thiamin | cytosol | 3.1.3.-, 3.1.3.100, 3.1.3.2 | hin:HI1714 or psuu:Psuf_007680 or llm:llmg_1854 | -
rxn16823_c: 2-(2-carboxy-4-methylthiazol-5-yl)ethyl phosphate isomerase | (2R,5Z)-4-methyl-5-[2-(phosphonatooxy)ethylidene]-2,5-dihydro-1,3-thiazole-2-carboxylate → 2-(2-Carboxy-4-methylthiazol-5-yl)ethyl phosphate | cytosol | 5.3.99.10 | bthi:BTK_04255 | -
rxn32104_c: Thiamin Hydrolase | Toxopyrimidine + 4-Methyl-5--2-hydroxyethyl-thiazole → Thiamin + H2O | cytosol | 3.5.99.2 | hhz:NCTC10839_00157 | -
rxn28046_c: Hydroxymethylpyrimidine Kinase (Phosphorylating) | ATP + Toxopyrimidine ⇌ ADP + H+ + 4-Amino-5-phosphomethyl-2-methylpyrimidine | cytosol | 2.7.1.49 | hhz:NCTC10839_00159 | -
rxn28109_c: Hydroxymethylpyrimidine Phosphokinase | 4-Amino-5-phosphomethyl-2-methylpyrimidine + ATP ⇌ 4-Amino-2-methyl-5-diphosphomethylpyrimidine + ADP | cytosol | 2.7.4.7 | hhz:NCTC10839_00159 | -